Terpenoid backbone biosynthesis in Nitratidesulfovibrio vulgaris str. 'Miyazaki F'
Subsystem of KBase model GCF_000021385.1, a genome-scale metabolic model of Nitratidesulfovibrio vulgaris str. 'Miyazaki F'. It holds 12 reactions and 5 genes.
The model file names no subsystems; reactions are grouped by the subsystem or pathway that their identifiers have in BiGG, VMH, KEGG or MetaCyc, so a group may be only a fragment of its pathway.

1. dimethyallyl diphosphate:NADP+ oxidoreductase (rxn04996_c0), EC 1.17.1.2
   NADPH + H+ + 1-Hydroxy-2-methyl-2-butenyl 4-diphosphate -> H2O + NADP + DMAPP  (cytosol)
   Genes: DVMF_RS10190

2. Dimethylallyl-diphosphate:isopentenyl-diphosphate (rxn01213_c0), EC 2.5.1.1
   Isopentenyldiphosphate + DMAPP -> PPi + H+ + Geranyldiphosphate  (cytosol)
   Genes: DVMF_RS00655

3. Geranyl-diphosphate:isopentenyl-diphosphate geranyltrans-transferase (rxn01466_c0), EC 2.5.1.10
   Isopentenyldiphosphate + Geranyldiphosphate -> PPi + H+ + Farnesyldiphosphate  (cytosol)
   Genes: DVMF_RS00655

4. Undecaprenyl diphosphate synthase (rxn09345_c0), EC 2.5.1.31
   8 Isopentenyldiphosphate + Farnesyldiphosphate <-> 8 PPi + 8 H+ + Bactoprenyl diphosphate  (cytosol)
   Genes: DVMF_RS14745

5. (2E,6E)-farnesyl-diphosphate:isopentenyl-diphosphate farnesyltranstransferase (adding 3 isopentenyl units) (rxn13477_c0), EC 2.5.1.83
   3 Isopentenyldiphosphate + Farnesyldiphosphate -> 3 PPi + 3 H+ + all-trans-Hexaprenyl diphosphate  (cytosol)

6. 1-Deoxy-D-xylulose-5-phosphate isomeroreductase (rxn03958_c0), EC 1.1.1.267
   NADP + 2-C-methyl-D-erythritol4-phosphate <-> NADPH + H+ + 1-deoxy-D-xylulose5-phosphate  (cytosol)
   Genes: DVMF_RS14730

7. 1-hydroxy-2-methyl-2-(E)-butenyl 4-diphosphate reductase (dmpp) (rxn08352_c0), EC 1.17.1.2
   NADH + H+ + 1-Hydroxy-2-methyl-2-butenyl 4-diphosphate -> H2O + NAD + DMAPP  (cytosol)
   Genes: DVMF_RS10190

8. isopentenyl-diphosphate:NAD+ oxidoreductase (rxn08756_c0), EC 1.17.1.2
   NADH + H+ + 1-Hydroxy-2-methyl-2-butenyl 4-diphosphate -> H2O + NAD + Isopentenyldiphosphate  (cytosol)
   Genes: DVMF_RS10190

9. isopentenyl-diphosphate:NAD(P)+ oxidoreductase (rxn04113_c0), EC 1.17.1.2
   NADPH + H+ + 1-Hydroxy-2-methyl-2-butenyl 4-diphosphate -> H2O + NADP + Isopentenyldiphosphate  (cytosol)
   Genes: DVMF_RS10190

10. CTP: 2-C-Methyl-D-erythritol 4-phosphate cytidylyltransferase (rxn03907_c0), EC 2.7.7.60
   CTP + 2-C-methyl-D-erythritol4-phosphate -> PPi + 4--cytidine5-diphospho-2-C-methyl-D-erythritol  (cytosol)

11. ATP:4-(Cytidine 5'-diphospho)-2-C-methyl-D-erythritol 2-phosphotransferase (rxn03908_c0), EC 2.7.1.148
   ATP + 4--cytidine5-diphospho-2-C-methyl-D-erythritol <-> ADP + H+ + 2-phospho-4--cytidine5-diphospho-2-C-methyl-D-erythritol  (cytosol)
   Genes: DVMF_RS02485

12. 2-Phospho-4-(cytidine 5'-diphospho)-2-C-methyl-D-erythritol CMP-lyase (cyclizing) (rxn03910_c0), EC 4.6.1.12
   2-phospho-4--cytidine5-diphospho-2-C-methyl-D-erythritol -> CMP + 2-C-methyl-D-erythritol2-4-cyclodiphosphate  (cytosol)